lipid IVA biosynthesis (generic) in an organism or community that the file does not name
Subsystem of GCA_000024945.1 (dienerlab/2026_strain_course), a genome-scale metabolic model of an organism or community that the file does not name. It holds 3 reactions and 3 genes.

reaction | equation | compartment | EC | gene rule | PMID
UDP-3-O-[(3R)-3-hydroxymyristoyl]-N-acetylglucosamine amidohydrolase | H2O + UDP-3-O-(beta-hydroxymyristoyl)-N-acetylglucosamine ⇌ Acetate + UDP-3-O-(beta-hydroxymyristoyl)-D-glucosamine | cytosol | 3.5.1.108 | CP001820_1_535 | -
UDP-2,3-bis(3-hydroxytetradecanoyl)glucosamine:2,3-bis-(3-hydroxytetradecanoyl)-alpha-D-glucosaminyl-1-phosphate 2,3-bis(3-hydroxytetradecanoyl)-glucosaminyltransferase | UDP-2,3-bis(3-hydroxytetradecanoyl)glucosamine + Lipid X ⇌ UDP + Lipid A disaccharide | cytosol | 2.4.1.182 | CP001820_1_540 | -
ATP:2,3,2',3'-tetrakis(3-hydroxytetradecanoyl)-D-glucosaminyl-beta-D-1,6-glucosaminyl-alpha-phosphate 4-O'-phosphotransferase | ATP + Lipid A disaccharide → H+ + ADP + Lipid IV(A) | cytosol | 2.7.1.130 | CP001820_1_543 | -